UTI89 (PaulineGHG/aucomana): L-cysteine biosynthesis VII (from S-sulfo-L-cysteine)
Organism: an organism or community that the file does not name
4 reactions and 4 genes.

reaction | equation | compartment | EC | gene rule | PMID
serine acetyltransferase | L-serine + acetyl-CoA -> O-acetyl-L-serine + coenzyme A | cytosol | - | UTI89_C4148 | -
cysteine synthase B | O-acetyl-L-serine + thiosulfate <-> H+ + S-sulfo-L-cysteine + acetate | cytosol | - | UTI89_C2754 | -
disulfide bond formation protein B | S-sulfo-L-cysteine + a glutaredoxin dithiol -> L-cysteine + sulfite + an oxidized glutaredoxin + H+ | cytosol | - | (UTI89_C0852) or (UTI89_C1371) | -
glutaredoxin reductase (glutathione) | 2 glutathione + an oxidized glutaredoxin -> glutathione disulfide + a glutaredoxin dithiol | cytosol | - | - | -

Genes: UTI89_C0852, UTI89_C1371, UTI89_C4148, UTI89_C2754